Xylene degradation in [Eubacterium] sp. CAG:115 (metagenomic species pangenome msp_0047)
Subsystem of Gut microbiome atlas model msp_0047, a genome-scale metabolic model of [Eubacterium] sp. CAG:115 (metagenomic species pangenome msp_0047). It holds 3 reactions.
The model file names no subsystems; reactions are grouped by the subsystem or pathway that their identifiers have in BiGG, VMH, KEGG or MetaCyc, so a group may be only a fragment of its pathway.

- NAD + 4-Tolylcarbinol <-> NADH + H+ + p-Tolualdehyde in the cytosol. 4-Methylbenzyl alcohol:NAD+ oxidoreductase (EC 1.1.1.90), no gene assigned.
- NAD + 3-methylbenzylalcohol <-> NADH + H+ + m-Tolualdehyde in the cytosol. Benzyl alcohol dehydrogenase (EC 1.1.1.90), no gene assigned.
- NAD + 2-Methylbenzyl alcohol <-> NADH + H+ + o-Tolualdehyde in the cytosol. rxn03650 (EC 1.1.1.90), no gene assigned.